A KEGG organism pathway
Organism: Temnothorax longispinosus (Eukaryotes > Animals > Insects > Hymenoptera)
Genes are placed on KEGG's reference pathway by orthology. The organism may not use every step.
Only part of this genome's gene assignments is listed here. (part 1 of 8)

Reaction sequence 1
1) Acetyl-[acyl-carrier protein] + Malonyl-[acyl-carrier protein] <=> Acetoacetyl-[acp]. Acetyl-[acyl-carrier protein] + Malonyl-[acyl-carrier protein] <=> Acetoacetyl-[acp] + CO2 + Acyl-carrier protein (R04355, EC 2.3.1.179, 2.3.1.85). Catalysed by fatty acid synthase, animal type: Fasn1 (139812198), 139815794, 139815834, 139816554, 139821852; 3-oxoacyl-[acyl-carrier-protein] synthase II: 139817295.
2) Acetoacetyl-[acp] <=> (3R)-3-Hydroxybutanoyl-[acyl-carrier protein]. (3R)-3-Hydroxybutanoyl-[acyl-carrier protein] + NADP+ <=> Acetoacetyl-[acp] + NADPH + H+ (R04533, EC 2.3.1.85). Catalysed by fatty acid synthase, animal type: Fasn1, 139815794, 139815834, 139816554, 139821852.
3) (3R)-3-Hydroxybutanoyl-[acyl-carrier protein] <=> But-2-enoyl-[acyl-carrier protein]. (3R)-3-Hydroxybutanoyl-[acyl-carrier protein] <=> But-2-enoyl-[acyl-carrier protein] + H2O (R04428, EC 2.3.1.85). Catalysed by fatty acid synthase, animal type: Fasn1, 139815794, 139815834, 139816554, 139821852.
4) But-2-enoyl-[acyl-carrier protein] <=> Butyryl-[acp]. Butyryl-[acp] + NADP+ <=> But-2-enoyl-[acyl-carrier protein] + NADPH + H+ (R04430, EC 2.3.1.85, 1.3.1.-). Catalysed by fatty acid synthase, animal type: Fasn1, 139815794, 139815834, 139816554, 139821852; mitochondrial enoyl-[acyl-carrier protein] reductase / trans-2-enoyl-CoA reductase: 139815278.
5) Butyryl-[acp] + Malonyl-[acyl-carrier protein] <=> 3-Oxohexanoyl-[acp]. Butyryl-[acp] + Malonyl-[acyl-carrier protein] <=> 3-Oxohexanoyl-[acp] + CO2 + Acyl-carrier protein (R04952, EC 2.3.1.179, 2.3.1.85). Catalysed by fatty acid synthase, animal type: Fasn1, 139815794, 139815834, 139816554, 139821852; 3-oxoacyl-[acyl-carrier-protein] synthase II: 139817295.
6) 3-Oxohexanoyl-[acp] <=> (3R)-3-Hydroxyhexanoyl-[acyl-carrier protein]. (3R)-3-Hydroxyhexanoyl-[acyl-carrier protein] + NADP+ <=> 3-Oxohexanoyl-[acp] + NADPH + H+ (R04953, EC 2.3.1.85). Catalysed by fatty acid synthase, animal type: Fasn1, 139815794, 139815834, 139816554, 139821852.
7) (3R)-3-Hydroxyhexanoyl-[acyl-carrier protein] <=> trans-Hex-2-enoyl-[acp]. (3R)-3-Hydroxyhexanoyl-[acyl-carrier protein] <=> trans-Hex-2-enoyl-[acp] + H2O (R04954, EC 2.3.1.85). Catalysed by fatty acid synthase, animal type: Fasn1, 139815794, 139815834, 139816554, 139821852.
8) trans-Hex-2-enoyl-[acp] <=> Hexanoyl-[acp]. Hexanoyl-[acp] + NADP+ <=> trans-Hex-2-enoyl-[acp] + NADPH + H+ (R04956, EC 2.3.1.85, 1.3.1.-). Catalysed by fatty acid synthase, animal type: Fasn1, 139815794, 139815834, 139816554, 139821852; mitochondrial enoyl-[acyl-carrier protein] reductase / trans-2-enoyl-CoA reductase: 139815278.
9) Hexanoyl-[acp] + Malonyl-[acyl-carrier protein] <=> 3-Oxooctanoyl-[acp]. Hexanoyl-[acp] + Malonyl-[acyl-carrier protein] <=> 3-Oxooctanoyl-[acp] + CO2 + Acyl-carrier protein (R04957, EC 2.3.1.179, 2.3.1.85). Catalysed by fatty acid synthase, animal type: Fasn1, 139815794, 139815834, 139816554, 139821852; 3-oxoacyl-[acyl-carrier-protein] synthase II: 139817295.
10) 3-Oxooctanoyl-[acp] <=> (3R)-3-Hydroxyoctanoyl-[acyl-carrier protein]. (3R)-3-Hydroxyoctanoyl-[acyl-carrier protein] + NADP+ <=> 3-Oxooctanoyl-[acp] + NADPH + H+ (R04536, EC 2.3.1.85). Catalysed by fatty acid synthase, animal type: Fasn1, 139815794, 139815834, 139816554, 139821852.
11) (3R)-3-Hydroxyoctanoyl-[acyl-carrier protein] <=> trans-Oct-2-enoyl-[acp]. (3R)-3-Hydroxyoctanoyl-[acyl-carrier protein] <=> trans-Oct-2-enoyl-[acp] + H2O (R04537, EC 2.3.1.85). Catalysed by fatty acid synthase, animal type: Fasn1, 139815794, 139815834, 139816554, 139821852.
12) trans-Oct-2-enoyl-[acp] <=> Octanoyl-[acp]. Octanoyl-[acp] + NADP+ <=> trans-Oct-2-enoyl-[acp] + NADPH + H+ (R04959, EC 2.3.1.85, 1.3.1.-). Catalysed by fatty acid synthase, animal type: Fasn1, 139815794, 139815834, 139816554, 139821852; mitochondrial enoyl-[acyl-carrier protein] reductase / trans-2-enoyl-CoA reductase: 139815278.
13) Octanoyl-[acp] + Malonyl-[acyl-carrier protein] <=> 3-Oxodecanoyl-[acp]. Octanoyl-[acp] + Malonyl-[acyl-carrier protein] <=> 3-Oxodecanoyl-[acp] + CO2 + Acyl-carrier protein (R04960, EC 2.3.1.179, 2.3.1.85). Catalysed by fatty acid synthase, animal type: Fasn1, 139815794, 139815834, 139816554, 139821852; 3-oxoacyl-[acyl-carrier-protein] synthase II: 139817295.
14) 3-Oxodecanoyl-[acp] <=> (3R)-3-Hydroxydecanoyl-[acyl-carrier protein]. (3R)-3-Hydroxydecanoyl-[acyl-carrier protein] + NADP+ <=> 3-Oxodecanoyl-[acp] + NADPH (R04534, EC 2.3.1.85). Catalysed by fatty acid synthase, animal type: Fasn1, 139815794, 139815834, 139816554, 139821852.
15) (3R)-3-Hydroxydecanoyl-[acyl-carrier protein] <=> trans-Dec-2-enoyl-[acp]. (3R)-3-Hydroxydecanoyl-[acyl-carrier protein] <=> trans-Dec-2-enoyl-[acp] + H2O (R04535, EC 2.3.1.85). Catalysed by fatty acid synthase, animal type: Fasn1, 139815794, 139815834, 139816554, 139821852.
16) trans-Dec-2-enoyl-[acp] <=> Decanoyl-[acp]. Decanoyl-[acp] + NADP+ <=> trans-Dec-2-enoyl-[acp] + NADPH + H+ (R04962, EC 2.3.1.85, 1.3.1.-). Catalysed by fatty acid synthase, animal type: Fasn1, 139815794, 139815834, 139816554, 139821852; mitochondrial enoyl-[acyl-carrier protein] reductase / trans-2-enoyl-CoA reductase: 139815278.
17) Decanoyl-[acp] + Malonyl-[acyl-carrier protein] <=> 3-Oxododecanoyl-[acp]. Decanoyl-[acp] + Malonyl-[acyl-carrier protein] <=> 3-Oxododecanoyl-[acp] + CO2 + Acyl-carrier protein (R04963, EC 2.3.1.179, 2.3.1.85). Catalysed by fatty acid synthase, animal type: Fasn1, 139815794, 139815834, 139816554, 139821852; 3-oxoacyl-[acyl-carrier-protein] synthase II: 139817295.
18) 3-Oxododecanoyl-[acp] <=> (3R)-3-Hydroxydodecanoyl-[acyl-carrier protein]. (3R)-3-Hydroxydodecanoyl-[acyl-carrier protein] + NADP+ <=> 3-Oxododecanoyl-[acp] + NADPH + H+ (R04964, EC 2.3.1.85). Catalysed by fatty acid synthase, animal type: Fasn1, 139815794, 139815834, 139816554, 139821852.
19) (3R)-3-Hydroxydodecanoyl-[acyl-carrier protein] <=> trans-Dodec-2-enoyl-[acp]. (3R)-3-Hydroxydodecanoyl-[acyl-carrier protein] <=> trans-Dodec-2-enoyl-[acp] + H2O (R04965, EC 2.3.1.85). Catalysed by fatty acid synthase, animal type: Fasn1, 139815794, 139815834, 139816554, 139821852.
20) trans-Dodec-2-enoyl-[acp] <=> Dodecanoyl-[acyl-carrier protein]. Dodecanoyl-[acyl-carrier protein] + NADP+ <=> trans-Dodec-2-enoyl-[acp] + NADPH + H+ (R04725, EC 2.3.1.85, 1.3.1.-). Catalysed by fatty acid synthase, animal type: Fasn1, 139815794, 139815834, 139816554, 139821852; mitochondrial enoyl-[acyl-carrier protein] reductase / trans-2-enoyl-CoA reductase: 139815278.
21) Dodecanoyl-[acyl-carrier protein] + Malonyl-[acyl-carrier protein] <=> 3-Oxotetradecanoyl-[acp]. Dodecanoyl-[acyl-carrier protein] + Malonyl-[acyl-carrier protein] <=> 3-Oxotetradecanoyl-[acp] + CO2 + Acyl-carrier protein (R04726, EC 2.3.1.179, 2.3.1.85). Catalysed by fatty acid synthase, animal type: Fasn1, 139815794, 139815834, 139816554, 139821852; 3-oxoacyl-[acyl-carrier-protein] synthase II: 139817295.
22) 3-Oxotetradecanoyl-[acp] <=> (3R)-3-Hydroxytetradecanoyl-[acyl-carrier protein]. (3R)-3-Hydroxytetradecanoyl-[acyl-carrier protein] + NADP+ <=> 3-Oxotetradecanoyl-[acp] + NADPH + H+ (R04566, EC 2.3.1.85). Catalysed by fatty acid synthase, animal type: Fasn1, 139815794, 139815834, 139816554, 139821852.
23) (3R)-3-Hydroxytetradecanoyl-[acyl-carrier protein] <=> trans-Tetradec-2-enoyl-[acp]. (3R)-3-Hydroxytetradecanoyl-[acyl-carrier protein] <=> trans-Tetradec-2-enoyl-[acp] + H2O (R04568, EC 2.3.1.85). Catalysed by fatty acid synthase, animal type: Fasn1, 139815794, 139815834, 139816554, 139821852.
24) trans-Tetradec-2-enoyl-[acp] <=> Tetradecanoyl-[acp]. Tetradecanoyl-[acp] + NADP+ <=> trans-Tetradec-2-enoyl-[acp] + NADPH + H+ (R04967, EC 2.3.1.85, 1.3.1.-). Catalysed by fatty acid synthase, animal type: Fasn1, 139815794, 139815834, 139816554, 139821852; mitochondrial enoyl-[acyl-carrier protein] reductase / trans-2-enoyl-CoA reductase: 139815278.
25) Tetradecanoyl-[acp] + Malonyl-[acyl-carrier protein] <=> 3-Oxohexadecanoyl-[acp]. Tetradecanoyl-[acp] + Malonyl-[acyl-carrier protein] <=> 3-Oxohexadecanoyl-[acp] + CO2 + Acyl-carrier protein (R04968, EC 2.3.1.179, 2.3.1.85). Catalysed by fatty acid synthase, animal type: Fasn1, 139815794, 139815834, 139816554, 139821852; 3-oxoacyl-[acyl-carrier-protein] synthase II: 139817295.
26) 3-Oxohexadecanoyl-[acp] <=> (3R)-3-Hydroxypalmitoyl-[acyl-carrier protein]. (3R)-3-Hydroxypalmitoyl-[acyl-carrier protein] + NADP+ <=> 3-Oxohexadecanoyl-[acp] + NADPH + H+ (R04543, EC 2.3.1.85). Catalysed by fatty acid synthase, animal type: Fasn1, 139815794, 139815834, 139816554, 139821852.
27) (3R)-3-Hydroxypalmitoyl-[acyl-carrier protein] <=> trans-Hexadec-2-enoyl-[acp]. (3R)-3-Hydroxypalmitoyl-[acyl-carrier protein] <=> trans-Hexadec-2-enoyl-[acp] + H2O (R04544, EC 2.3.1.85). Catalysed by fatty acid synthase, animal type: Fasn1, 139815794, 139815834, 139816554, 139821852.
28) trans-Hexadec-2-enoyl-[acp] <=> Hexadecanoyl-[acp]. Hexadecanoyl-[acp] + NADP+ <=> trans-Hexadec-2-enoyl-[acp] + NADPH + H+ (R04970, EC 2.3.1.85, 1.3.1.-). Catalysed by fatty acid synthase, animal type: Fasn1, 139815794, 139815834, 139816554, 139821852; mitochondrial enoyl-[acyl-carrier protein] reductase / trans-2-enoyl-CoA reductase: 139815278.

Reaction sequence 2 (genes listed for only part of it)
1) Palmitoyl-CoA <=> trans-Hexadec-2-enoyl-CoA. Palmitoyl-CoA + FAD <=> trans-Hexadec-2-enoyl-CoA + FADH2 (R01279, EC 1.3.3.6, 1.3.8.7, 1.3.8.9). Catalysed by acyl-CoA oxidase: 139809064, 139813951; acyl-CoA dehydrogenase: Mcad (139814471); very long chain acyl-CoA dehydrogenase: Acadvl (139819911).
2) trans-Hexadec-2-enoyl-CoA <=> (S)-3-Hydroxyhexadecanoyl-CoA. (S)-3-Hydroxyhexadecanoyl-CoA <=> trans-Hexadec-2-enoyl-CoA + H2O (R04738, EC 4.2.1.17). Catalysed by enoyl-CoA hydratase: Echs1 (139816651); enoyl-CoA hydratase / long-chain 3-hydroxyacyl-CoA dehydrogenase: Mtpalpha (139821775).
3) (S)-3-Hydroxyhexadecanoyl-CoA <=> 3-Oxopalmitoyl-CoA. (S)-3-Hydroxyhexadecanoyl-CoA + NAD+ <=> 3-Oxopalmitoyl-CoA + NADH + H+ (R04737, EC 1.1.1.211). Catalysed by enoyl-CoA hydratase / long-chain 3-hydroxyacyl-CoA dehydrogenase: Mtpalpha.
4) 3-Oxopalmitoyl-CoA <=> Tetradecanoyl-CoA + Acetyl-CoA. Tetradecanoyl-CoA + Acetyl-CoA <=> CoA + 3-Oxopalmitoyl-CoA (R03991, EC 2.3.1.16). Catalysed by acetyl-CoA acyltransferase 2: Yip2 (139820743); acetyl-CoA acyltransferase: Mtpbeta (139819893).
5) Tetradecanoyl-CoA <=> trans-Tetradec-2-enoyl-CoA. Tetradecanoyl-CoA + FAD <=> trans-Tetradec-2-enoyl-CoA + FADH2 (R03990, EC 1.3.3.6, 1.3.8.7, 1.3.8.9). Catalysed by acyl-CoA oxidase: 139809064, 139813951; acyl-CoA dehydrogenase: Mcad; very long chain acyl-CoA dehydrogenase: Acadvl.
6) trans-Tetradec-2-enoyl-CoA <=> (S)-3-Hydroxytetradecanoyl-CoA. (S)-3-Hydroxytetradecanoyl-CoA <=> trans-Tetradec-2-enoyl-CoA + H2O (R04740, EC 4.2.1.17). Catalysed by enoyl-CoA hydratase: Echs1; enoyl-CoA hydratase / long-chain 3-hydroxyacyl-CoA dehydrogenase: Mtpalpha.
7) (S)-3-Hydroxytetradecanoyl-CoA <=> 3-Oxotetradecanoyl-CoA. (S)-3-Hydroxytetradecanoyl-CoA + NAD+ <=> 3-Oxotetradecanoyl-CoA + NADH (R04739, EC 1.1.1.211). Catalysed by enoyl-CoA hydratase / long-chain 3-hydroxyacyl-CoA dehydrogenase: Mtpalpha.
8) 3-Oxotetradecanoyl-CoA <=> Lauroyl-CoA + Acetyl-CoA. Lauroyl-CoA + Acetyl-CoA <=> CoA + 3-Oxotetradecanoyl-CoA (R03858, EC 2.3.1.16). Catalysed by acetyl-CoA acyltransferase 2: Yip2; acetyl-CoA acyltransferase: Mtpbeta.
9) Lauroyl-CoA <=> 2-trans-Dodecenoyl-CoA. Lauroyl-CoA + FAD <=> 2-trans-Dodecenoyl-CoA + FADH2 (R03857, EC 1.3.3.6, 1.3.8.7). Catalysed by acyl-CoA oxidase: 139809064, 139813951; acyl-CoA dehydrogenase: Mcad.
10) 2-trans-Dodecenoyl-CoA <=> (S)-3-Hydroxydodecanoyl-CoA. (S)-3-Hydroxydodecanoyl-CoA <=> 2-trans-Dodecenoyl-CoA + H2O (R04170, EC 4.2.1.17). Catalysed by enoyl-CoA hydratase: Echs1; enoyl-CoA hydratase / long-chain 3-hydroxyacyl-CoA dehydrogenase: Mtpalpha.
11) (S)-3-Hydroxydodecanoyl-CoA <=> 3-Oxododecanoyl-CoA. (S)-3-Hydroxydodecanoyl-CoA + NAD+ <=> 3-Oxododecanoyl-CoA + NADH + H+ (R04741, EC 1.1.1.211). Catalysed by enoyl-CoA hydratase / long-chain 3-hydroxyacyl-CoA dehydrogenase: Mtpalpha.
12) 3-Oxododecanoyl-CoA <=> Decanoyl-CoA + Acetyl-CoA. Decanoyl-CoA + Acetyl-CoA <=> CoA + 3-Oxododecanoyl-CoA (R04742, EC 2.3.1.16). Catalysed by acetyl-CoA acyltransferase 2: Yip2; acetyl-CoA acyltransferase: Mtpbeta.
13) Decanoyl-CoA <=> trans-Dec-2-enoyl-CoA. Decanoyl-CoA + FAD <=> trans-Dec-2-enoyl-CoA + FADH2 (R04754, EC 1.3.3.6, 1.3.8.7). Catalysed by acyl-CoA oxidase: 139809064, 139813951; acyl-CoA dehydrogenase: Mcad.
14) trans-Dec-2-enoyl-CoA <=> (S)-Hydroxydecanoyl-CoA. (S)-Hydroxydecanoyl-CoA <=> trans-Dec-2-enoyl-CoA + H2O (R04744, EC 4.2.1.17). Catalysed by enoyl-CoA hydratase: Echs1; enoyl-CoA hydratase / long-chain 3-hydroxyacyl-CoA dehydrogenase: Mtpalpha.
15) (S)-Hydroxydecanoyl-CoA <=> 3-Oxodecanoyl-CoA. (S)-Hydroxydecanoyl-CoA + NAD+ <=> 3-Oxodecanoyl-CoA + NADH + H+ (R04743, EC 1.1.1.211). Catalysed by enoyl-CoA hydratase / long-chain 3-hydroxyacyl-CoA dehydrogenase: Mtpalpha.
16) 3-Oxodecanoyl-CoA <=> Octanoyl-CoA + Acetyl-CoA. Octanoyl-CoA + Acetyl-CoA <=> CoA + 3-Oxodecanoyl-CoA (R03778, EC 2.3.1.16). Catalysed by acetyl-CoA acyltransferase 2: Yip2; acetyl-CoA acyltransferase: Mtpbeta.
17) Octanoyl-CoA <=> trans-Oct-2-enoyl-CoA. Octanoyl-CoA + FAD <=> trans-Oct-2-enoyl-CoA + FADH2 (R03777, EC 1.3.3.6, 1.3.8.7). Catalysed by acyl-CoA oxidase: 139809064, 139813951; acyl-CoA dehydrogenase: Mcad.
18) trans-Oct-2-enoyl-CoA <=> (S)-3-Hydroxyoctanoyl-CoA. (S)-3-Hydroxyoctanoyl-CoA <=> trans-Oct-2-enoyl-CoA + H2O (R04746, EC 4.2.1.17). Catalysed by enoyl-CoA hydratase: Echs1; enoyl-CoA hydratase / long-chain 3-hydroxyacyl-CoA dehydrogenase: Mtpalpha.
19) (S)-3-Hydroxyoctanoyl-CoA <=> 3-Oxooctanoyl-CoA. (S)-3-Hydroxyoctanoyl-CoA + NAD+ <=> 3-Oxooctanoyl-CoA + NADH + H+ (R04745, EC 1.1.1.211). Catalysed by enoyl-CoA hydratase / long-chain 3-hydroxyacyl-CoA dehydrogenase: Mtpalpha.
20) 3-Oxooctanoyl-CoA <=> Hexanoyl-CoA + Acetyl-CoA. Hexanoyl-CoA + Acetyl-CoA <=> CoA + 3-Oxooctanoyl-CoA (R04747, EC 2.3.1.16). Catalysed by acetyl-CoA acyltransferase 2: Yip2; acetyl-CoA acyltransferase: Mtpbeta.
21) Hexanoyl-CoA <=> trans-Hex-2-enoyl-CoA. Hexanoyl-CoA + FAD <=> trans-Hex-2-enoyl-CoA + FADH2 (R04751, EC 1.3.3.6, 1.3.8.1, 1.3.8.5, 1.3.8.7). Catalysed by acyl-CoA oxidase: 139809064, 139813951; butyryl-CoA dehydrogenase: Arc42 (139817196); acyl-CoA dehydrogenase: Mcad; short-chain 2-methylacyl-CoA dehydrogenase: 139813944.
22) trans-Hex-2-enoyl-CoA <=> (S)-Hydroxyhexanoyl-CoA. (S)-Hydroxyhexanoyl-CoA <=> trans-Hex-2-enoyl-CoA + H2O (R04749, EC 4.2.1.17). Catalysed by enoyl-CoA hydratase: Echs1; enoyl-CoA hydratase / long-chain 3-hydroxyacyl-CoA dehydrogenase: Mtpalpha.
23) (S)-Hydroxyhexanoyl-CoA <=> 3-Oxohexanoyl-CoA. (S)-Hydroxyhexanoyl-CoA + NAD+ <=> 3-Oxohexanoyl-CoA + NADH + H+ (R04748, EC 1.1.1.211). Catalysed by enoyl-CoA hydratase / long-chain 3-hydroxyacyl-CoA dehydrogenase: Mtpalpha.
24) 3-Oxohexanoyl-CoA <=> Butanoyl-CoA + Acetyl-CoA. Acetyl-CoA + Butanoyl-CoA <=> CoA + 3-Oxohexanoyl-CoA (R01177, EC 2.3.1.16, 2.3.1.9). Catalysed by acetyl-CoA C-acetyltransferase: Acat1 (139808508), Acat2 (139818095); acetyl-CoA acyltransferase 2: Yip2; acetyl-CoA acyltransferase: Mtpbeta.
25) Butanoyl-CoA <=> Crotonoyl-CoA. Butanoyl-CoA + FAD <=> FADH2 + Crotonoyl-CoA (R01175, EC 1.3.3.6, 1.3.8.1, 1.3.8.7). Catalysed by acyl-CoA oxidase: 139809064, 139813951; butyryl-CoA dehydrogenase: Arc42; acyl-CoA dehydrogenase: Mcad; short-chain 2-methylacyl-CoA dehydrogenase: 139813944.
26) Crotonoyl-CoA <=> (S)-3-Hydroxybutanoyl-CoA. (S)-3-Hydroxybutanoyl-CoA <=> Crotonoyl-CoA + H2O (R03026, EC 4.2.1.17). Catalysed by enoyl-CoA hydratase: Echs1; enoyl-CoA hydratase / long-chain 3-hydroxyacyl-CoA dehydrogenase: Mtpalpha.
27) (S)-3-Hydroxybutanoyl-CoA <=> Acetoacetyl-CoA. Reaction R01975.
28) Acetoacetyl-CoA <=> Acetyl-CoA. 2 Acetyl-CoA <=> CoA + Acetoacetyl-CoA (R00238, EC 2.3.1.16, 2.3.1.9). Catalysed by acetyl-CoA C-acetyltransferase: Acat1, Acat2; acetyl-CoA acyltransferase 2: Yip2; acetyl-CoA acyltransferase: Mtpbeta.

Reaction sequence 3
1) Acyl-CoA + Acetyl-CoA => 3-Oxoacyl-CoA. Acyl-CoA + Acetyl-CoA <=> CoA + 3-Oxoacyl-CoA (R00391, EC 2.3.1.16). Catalysed by acetyl-CoA acyltransferase 2: Yip2; acetyl-CoA acyltransferase: Mtpbeta.
2) 3-Oxoacyl-CoA => (3S)-3-Hydroxyacyl-CoA. (3S)-3-Hydroxyacyl-CoA + NAD+ <=> 3-Oxoacyl-CoA + NADH + H+ (R01778, EC 1.1.1.211). Catalysed by enoyl-CoA hydratase / long-chain 3-hydroxyacyl-CoA dehydrogenase: Mtpalpha.
3) (3S)-3-Hydroxyacyl-CoA => trans-2,3-Dehydroacyl-CoA. (3S)-3-Hydroxyacyl-CoA <=> trans-2,3-Dehydroacyl-CoA + H2O (R02685, EC 4.2.1.17). Catalysed by enoyl-CoA hydratase: Echs1; enoyl-CoA hydratase / long-chain 3-hydroxyacyl-CoA dehydrogenase: Mtpalpha.
4) trans-2,3-Dehydroacyl-CoA => Acyl-CoA. Acyl-CoA + NADP+ <=> trans-2,3-Dehydroacyl-CoA + NADPH + H+ (R07162, EC 1.3.1.38). Catalysed by mitochondrial enoyl-[acyl-carrier protein] reductase / trans-2-enoyl-CoA reductase: 139815278.
5) From the substrate of step 1: Butanoyl-CoA + Acetyl-CoA <=> 3-Oxohexanoyl-CoA. Reaction R01177 (Acat1, Acat2, Yip2, Mtpbeta), as in step 24 of reaction sequence 2.
6) 3-Oxohexanoyl-CoA <=> (S)-Hydroxyhexanoyl-CoA. Reaction R04748 (Mtpalpha), as in step 23 of reaction sequence 2.
7) (S)-Hydroxyhexanoyl-CoA <=> trans-Hex-2-enoyl-CoA. Reaction R04749 (Echs1, Mtpalpha), as in step 22 of reaction sequence 2.
8) trans-Hex-2-enoyl-CoA <=> Hexanoyl-CoA. trans-Hex-2-enoyl-CoA + NADPH + H+ <=> Hexanoyl-CoA + NADP+ (R06985, EC 1.3.1.38). Catalysed by mitochondrial enoyl-[acyl-carrier protein] reductase / trans-2-enoyl-CoA reductase: 139815278.
9) Hexanoyl-CoA + Acetyl-CoA <=> 3-Oxooctanoyl-CoA. Reaction R04747 (Yip2, Mtpbeta), as in step 20 of reaction sequence 2.
10) 3-Oxooctanoyl-CoA <=> (S)-3-Hydroxyoctanoyl-CoA. Reaction R04745 (Mtpalpha), as in step 19 of reaction sequence 2.
11) (S)-3-Hydroxyoctanoyl-CoA <=> trans-Oct-2-enoyl-CoA. Reaction R04746 (Echs1, Mtpalpha), as in step 18 of reaction sequence 2.
12) trans-Oct-2-enoyl-CoA <=> Octanoyl-CoA. Octanoyl-CoA + NADP+ <=> trans-Oct-2-enoyl-CoA + NADPH + H+ (R03776, EC 1.3.1.38). Catalysed by mitochondrial enoyl-[acyl-carrier protein] reductase / trans-2-enoyl-CoA reductase: 139815278.
13) Octanoyl-CoA + Acetyl-CoA <=> 3-Oxodecanoyl-CoA. Reaction R03778 (Yip2, Mtpbeta), as in step 16 of reaction sequence 2.
14) 3-Oxodecanoyl-CoA <=> (S)-Hydroxydecanoyl-CoA. Reaction R04743 (Mtpalpha), as in step 15 of reaction sequence 2.
15) (S)-Hydroxydecanoyl-CoA <=> trans-Dec-2-enoyl-CoA. Reaction R04744 (Echs1, Mtpalpha), as in step 14 of reaction sequence 2.
16) trans-Dec-2-enoyl-CoA <=> Decanoyl-CoA. Decanoyl-CoA + NADP+ <=> trans-Dec-2-enoyl-CoA + NADPH + H+ (R04753, EC 1.3.1.38). Catalysed by mitochondrial enoyl-[acyl-carrier protein] reductase / trans-2-enoyl-CoA reductase: 139815278.
17) Decanoyl-CoA + Acetyl-CoA <=> 3-Oxododecanoyl-CoA. Reaction R04742 (Yip2, Mtpbeta), as in step 12 of reaction sequence 2.
18) 3-Oxododecanoyl-CoA <=> (S)-3-Hydroxydodecanoyl-CoA. Reaction R04741 (Mtpalpha), as in step 11 of reaction sequence 2.
19) (S)-3-Hydroxydodecanoyl-CoA <=> 2-trans-Dodecenoyl-CoA. Reaction R04170 (Echs1, Mtpalpha), as in step 10 of reaction sequence 2.
20) 2-trans-Dodecenoyl-CoA <=> Lauroyl-CoA. Lauroyl-CoA + NADP+ <=> 2-trans-Dodecenoyl-CoA + NADPH + H+ (R03856, EC 1.3.1.38). Catalysed by mitochondrial enoyl-[acyl-carrier protein] reductase / trans-2-enoyl-CoA reductase: 139815278.
21) Lauroyl-CoA + Acetyl-CoA <=> 3-Oxotetradecanoyl-CoA. Reaction R03858 (Yip2, Mtpbeta), as in step 8 of reaction sequence 2.
22) 3-Oxotetradecanoyl-CoA <=> (S)-3-Hydroxytetradecanoyl-CoA. Reaction R04739 (Mtpalpha), as in step 7 of reaction sequence 2.
23) (S)-3-Hydroxytetradecanoyl-CoA <=> trans-Tetradec-2-enoyl-CoA. Reaction R04740 (Echs1, Mtpalpha), as in step 6 of reaction sequence 2.
24) trans-Tetradec-2-enoyl-CoA <=> Tetradecanoyl-CoA. Tetradecanoyl-CoA + NADP+ <=> trans-Tetradec-2-enoyl-CoA + NADPH + H+ (R03989, EC 1.3.1.38). Catalysed by mitochondrial enoyl-[acyl-carrier protein] reductase / trans-2-enoyl-CoA reductase: 139815278.
25) Tetradecanoyl-CoA + Acetyl-CoA <=> 3-Oxopalmitoyl-CoA. Reaction R03991 (Yip2, Mtpbeta), as in step 4 of reaction sequence 2.
26) 3-Oxopalmitoyl-CoA <=> (S)-3-Hydroxyhexadecanoyl-CoA. Reaction R04737 (Mtpalpha), as in step 3 of reaction sequence 2.
27) (S)-3-Hydroxyhexadecanoyl-CoA <=> trans-Hexadec-2-enoyl-CoA. Reaction R04738 (Echs1, Mtpalpha), as in step 2 of reaction sequence 2.
28) trans-Hexadec-2-enoyl-CoA <=> Palmitoyl-CoA. Palmitoyl-CoA + NADP+ <=> trans-Hexadec-2-enoyl-CoA + NADPH + H+ (R01278, EC 1.3.1.38). Catalysed by mitochondrial enoyl-[acyl-carrier protein] reductase / trans-2-enoyl-CoA reductase: 139815278.

Reaction sequence 4
1) beta-D-Glucose 6-phosphate <=> D-Glucono-1,5-lactone 6-phosphate. beta-D-Glucose 6-phosphate + NADP+ <=> D-Glucono-1,5-lactone 6-phosphate + NADPH + H+ (R02736, EC 1.1.1.363, 1.1.1.49). Catalysed by glucose-6-phosphate 1-dehydrogenase: Zw (139817165). Alternatively: beta-D-Glucose 6-phosphate + NAD+ <=> D-Glucono-1,5-lactone 6-phosphate + NADH + H+ (R10907, EC 1.1.1.363). Catalysed by glucose-6-phosphate 1-dehydrogenase: Zw.
2) D-Glucono-1,5-lactone 6-phosphate <=> 6-Phospho-D-gluconate. D-Glucono-1,5-lactone 6-phosphate + H2O <=> 6-Phospho-D-gluconate (R02035, EC 3.1.1.31). Catalysed by 6-phosphogluconolactonase: Pgls (139820651).
3) 6-Phospho-D-gluconate <=> D-Ribulose 5-phosphate. 6-Phospho-D-gluconate + NADP+ <=> D-Ribulose 5-phosphate + CO2 + NADPH + H+ (R01528, EC 1.1.1.44). Catalysed by 6-phosphogluconate dehydrogenase: Pgd (139816762). Alternatively: 6-Phospho-D-gluconate + NAD+ <=> D-Ribulose 5-phosphate + CO2 + NADH + H+ (R10221, EC 1.1.1.343). Catalysed by 6-phosphogluconate dehydrogenase: Pgd.
4) D-Ribulose 5-phosphate <=> D-Xylulose 5-phosphate (R01529, EC 5.1.3.1). Catalysed by ribulose-phosphate 3-epimerase: Rpe (139808461).
5) From the product of step 3: D-Ribulose 5-phosphate <=> D-Ribose 5-phosphate. D-Ribose 5-phosphate <=> D-Ribulose 5-phosphate (R01056, EC 5.3.1.6). Catalysed by ribose 5-phosphate isomerase A: Rpi (139813207).
6) D-Ribose 5-phosphate + D-Xylulose 5-phosphate <=> Sedoheptulose 7-phosphate + D-Glyceraldehyde 3-phosphate. Sedoheptulose 7-phosphate + D-Glyceraldehyde 3-phosphate <=> D-Ribose 5-phosphate + D-Xylulose 5-phosphate (R01641, EC 2.2.1.1). Catalysed by transketolase: 139817926.
7) Sedoheptulose 7-phosphate + D-Glyceraldehyde 3-phosphate <=> D-Erythrose 4-phosphate + D-Fructose 6-phosphate (R08575, EC 2.2.1.2). Catalysed by transaldolase: Taldo (139819628).
8) D-Erythrose 4-phosphate + D-Xylulose 5-phosphate <=> D-Fructose 6-phosphate + D-Glyceraldehyde 3-phosphate. D-Fructose 6-phosphate + D-Glyceraldehyde 3-phosphate <=> D-Erythrose 4-phosphate + D-Xylulose 5-phosphate (R01067, EC 2.2.1.1). Catalysed by transketolase: 139817926.
9) D-Fructose 6-phosphate <=> alpha-D-Glucose 6-phosphate. alpha-D-Glucose 6-phosphate <=> D-Fructose 6-phosphate (R13199, EC 5.3.1.9). Catalysed by glucose-6-phosphate isomerase: Pgi (139817634).
10) alpha-D-Glucose 6-phosphate <=> beta-D-Glucose 6-phosphate (R02739, EC 5.1.3.15, 5.3.1.9). Catalysed by glucose-6-phosphate 1-epimerase: 139824117; glucose-6-phosphate isomerase: Pgi.

Reaction sequence 5
1) alpha-D-Glucose <=> alpha-D-Glucose 6-phosphate. ATP + alpha-D-Glucose <=> ADP + alpha-D-Glucose 6-phosphate (R01786, EC 2.7.1.1). Catalysed by hexokinase: Hex-a (139808602), 139820216. Alternatively: alpha-D-Glucose + ADP <=> alpha-D-Glucose 6-phosphate + AMP (R09085, EC 2.7.1.147). Catalysed by ADP-dependent glucokinase: 139808571.
2) alpha-D-Glucose 6-phosphate <=> D-Fructose 6-phosphate. Reaction R13199 (Pgi), as in step 9 of reaction sequence 4.
3) D-Fructose 6-phosphate <=> D-Fructose 1,6-bisphosphate. ATP + D-Fructose 6-phosphate <=> ADP + D-Fructose 1,6-bisphosphate (R00756, EC 2.7.1.11). Catalysed by 6-phosphofructokinase 1: Pfk (139821128).
4) D-Fructose 1,6-bisphosphate <=> Glycerone phosphate + D-Glyceraldehyde 3-phosphate (R01068, EC 4.1.2.13). Catalysed by fructose-bisphosphate aldolase, class I: 139814868, Ald1 (139815323).
5) Glycerone phosphate <=> D-Glyceraldehyde 3-phosphate. D-Glyceraldehyde 3-phosphate <=> Glycerone phosphate (R01015, EC 5.3.1.1). Catalysed by triosephosphate isomerase (TIM): Tpi (139811999).
6) D-Glyceraldehyde 3-phosphate <=> 3-Phospho-D-glyceroyl phosphate. D-Glyceraldehyde 3-phosphate + Orthophosphate + NAD+ <=> 3-Phospho-D-glyceroyl phosphate + NADH + H+ (R01061, EC 1.2.1.12). Catalysed by glyceraldehyde 3-phosphate dehydrogenase (phosphorylating): 139812511, 139825235.
7) 3-Phospho-D-glyceroyl phosphate <=> 3-Phospho-D-glycerate. ATP + 3-Phospho-D-glycerate <=> ADP + 3-Phospho-D-glyceroyl phosphate (R01512, EC 2.7.2.3). Catalysed by phosphoglycerate kinase: Pgk (139812213).
8) 3-Phospho-D-glycerate <=> 2-Phospho-D-glycerate. 2-Phospho-D-glycerate <=> 3-Phospho-D-glycerate (R01518, EC 5.4.2.11). Catalysed by 2,3-bisphosphoglycerate-dependent phosphoglycerate mutase: Pglym78 (139809058).
9) 2-Phospho-D-glycerate <=> Phosphoenolpyruvate. 2-Phospho-D-glycerate <=> Phosphoenolpyruvate + H2O (R00658, EC 4.2.1.11). Catalysed by enolase 1/2/3: Eno (139816668), 139820511.
10) Phosphoenolpyruvate <=> Pyruvate. ATP + Pyruvate <=> ADP + Phosphoenolpyruvate (R00200, EC 2.7.1.40). Catalysed by pyruvate kinase: 139824208.

Reaction sequence 6 (genes listed for only part of it)
1) 5-Phospho-alpha-D-ribose 1-diphosphate + L-Glutamine <=> 5-Phosphoribosylamine. 5-Phosphoribosylamine + Diphosphate + L-Glutamate <=> L-Glutamine + 5-Phospho-alpha-D-ribose 1-diphosphate + H2O (R01072, EC 2.4.2.14). Catalysed by amidophosphoribosyltransferase: 139819515.
2) 5-Phosphoribosylamine <=> 5'-Phosphoribosylglycinamide. ATP + 5-Phosphoribosylamine + Glycine <=> ADP + Orthophosphate + 5'-Phosphoribosylglycinamide (R04144, EC 6.3.4.13). Catalysed by phosphoribosylamine--glycine ligase / phosphoribosylglycinamide formyltransferase / phosphoribosylformylglycinamidine cyclo-ligase: Gart (139824932).
3) 5'-Phosphoribosylglycinamide <=> 5'-Phosphoribosyl-N-formylglycinamide. 10-Formyltetrahydrofolate + 5'-Phosphoribosylglycinamide <=> Tetrahydrofolate + 5'-Phosphoribosyl-N-formylglycinamide (R04325, EC 2.1.2.2). Catalysed by phosphoribosylamine--glycine ligase / phosphoribosylglycinamide formyltransferase / phosphoribosylformylglycinamidine cyclo-ligase: Gart.
4) 5'-Phosphoribosyl-N-formylglycinamide <=> 2-(Formamido)-N1-(5'-phosphoribosyl)acetamidine. ATP + 5'-Phosphoribosyl-N-formylglycinamide + L-Glutamine + H2O <=> ADP + Orthophosphate + 2-(Formamido)-N1-(5'-phosphoribosyl)acetamidine + L-Glutamate (R04463, EC 6.3.5.3). Catalysed by phosphoribosylformylglycinamidine synthase: Pfas (139820930).
5) 2-(Formamido)-N1-(5'-phosphoribosyl)acetamidine <=> Aminoimidazole ribotide. ATP + 2-(Formamido)-N1-(5'-phosphoribosyl)acetamidine <=> ADP + Orthophosphate + Aminoimidazole ribotide (R04208, EC 6.3.3.1). Catalysed by phosphoribosylamine--glycine ligase / phosphoribosylglycinamide formyltransferase / phosphoribosylformylglycinamidine cyclo-ligase: Gart.
6) Aminoimidazole ribotide <=> 5-Carboxyamino-1-(5-phospho-D-ribosyl)imidazole. Reaction R07404.
7) 5-Carboxyamino-1-(5-phospho-D-ribosyl)imidazole <=> 1-(5-Phospho-D-ribosyl)-5-amino-4-imidazolecarboxylate. Reaction R07405.
Alternative to steps 6-7: Aminoimidazole ribotide <=> 1-(5-Phospho-D-ribosyl)-5-amino-4-imidazolecarboxylate. 1-(5-Phospho-D-ribosyl)-5-amino-4-imidazolecarboxylate <=> Aminoimidazole ribotide + CO2 (R04209, EC 4.1.1.21). Catalysed by phosphoribosylaminoimidazole carboxylase / phosphoribosylaminoimidazole-succinocarboxamide synthase: Paics (139819519).
8) 1-(5-Phospho-D-ribosyl)-5-amino-4-imidazolecarboxylate <=> 1-(5'-Phosphoribosyl)-5-amino-4-(N-succinocarboxamide)-imidazole. ATP + 1-(5-Phospho-D-ribosyl)-5-amino-4-imidazolecarboxylate + L-Aspartate <=> ADP + Orthophosphate + 1-(5'-Phosphoribosyl)-5-amino-4-(N-succinocarboxamide)-imidazole (R04591, EC 6.3.2.6). Catalysed by phosphoribosylaminoimidazole carboxylase / phosphoribosylaminoimidazole-succinocarboxamide synthase: Paics.
9) 1-(5'-Phosphoribosyl)-5-amino-4-(N-succinocarboxamide)-imidazole <=> 1-(5'-Phosphoribosyl)-5-amino-4-imidazolecarboxamide. 1-(5'-Phosphoribosyl)-5-amino-4-(N-succinocarboxamide)-imidazole <=> Fumarate + 1-(5'-Phosphoribosyl)-5-amino-4-imidazolecarboxamide (R04559, EC 4.3.2.2). Catalysed by adenylosuccinate lyase: Adsl (139822221).
10) 1-(5'-Phosphoribosyl)-5-amino-4-imidazolecarboxamide <=> 1-(5'-Phosphoribosyl)-5-formamido-4-imidazolecarboxamide. 10-Formyltetrahydrofolate + 1-(5'-Phosphoribosyl)-5-amino-4-imidazolecarboxamide <=> Tetrahydrofolate + 1-(5'-Phosphoribosyl)-5-formamido-4-imidazolecarboxamide (R04560, EC 2.1.2.3). Catalysed by phosphoribosylaminoimidazolecarboxamide formyltransferase / IMP cyclohydrolase: 139819002.
11) 1-(5'-Phosphoribosyl)-5-formamido-4-imidazolecarboxamide <=> IMP. IMP + H2O <=> 1-(5'-Phosphoribosyl)-5-formamido-4-imidazolecarboxamide (R01127, EC 3.5.4.10). Catalysed by phosphoribosylaminoimidazolecarboxamide formyltransferase / IMP cyclohydrolase: 139819002.

Reaction sequence 7
1) L-Leucine <=> 4-Methyl-2-oxopentanoate. L-Leucine + 2-Oxoglutarate <=> 4-Methyl-2-oxopentanoate + L-Glutamate (R01090, EC 2.6.1.42). Catalysed by branched-chain amino acid aminotransferase: Bcat (139814554).
2) 4-Methyl-2-oxopentanoate + Enzyme N6-(lipoyl)lysine => [Dihydrolipoyllysine-residue (2-methylpropanoyl)transferase] S-(3-methylbutanoyl)dihydrolipoyllysine. 4-Methyl-2-oxopentanoate + Thiamin diphosphate <=> 3-Methyl-1-hydroxybutyl-ThPP + CO2 (R07601, EC 1.2.4.4). Catalysed by 2-oxoisovalerate dehydrogenase E1 component subunit alpha: Bckdha (139820972); 2-oxoisovalerate dehydrogenase E1 component subunit beta: Bckdhb (139809311). Then: 3-Methyl-1-hydroxybutyl-ThPP + Enzyme N6-(lipoyl)lysine <=> [Dihydrolipoyllysine-residue (2-methylpropanoyl)transferase] S-(3-methylbutanoyl)dihydrolipoyllysine + Thiamin diphosphate (R07602, EC 1.2.4.4). Catalysed by 2-oxoisovalerate dehydrogenase E1 component subunit alpha: Bckdha; 2-oxoisovalerate dehydrogenase E1 component subunit beta: Bckdhb.

This pathway is Metabolic pathways - Temnothorax longispinosus.
KEGG pathway tln01100
Class: Pathway map
